Lactobacillus reuteri strain 105w (Tjmoutinho/Lactobacillus): Naphthalene degradation
Organism: Limosilactobacillus reuteri
7 reactions and 5 genes.
The model file names no subsystems; reactions are grouped by the subsystem or pathway that their identifiers have in BiGG, VMH, KEGG or MetaCyc, so a group may be only a fragment of its pathway.

- H2O + NAD + 3-Methylsalicylaldehyde <=> NADH + 2 H+ + 3-Methylsalicylate in the cytosol. rxn04723 (EC 1.2.1.-), encoded by 1598_._339_._peg_._695.
- NAD + (2-Naphthyl)methanol <=> NADH + H+ + 2-Naphthaldehyde in the cytosol. (2-naphthyl)methanol:NAD+ oxidoreductase (EC 1.1.1.1), encoded by 1598_._339_._peg_._1747 or 1598_._339_._peg_._296 or 1598_._339_._peg_._596 or 1598_._339_._peg_._842.
- H2O + NAD + 2-Naphthaldehyde <=> NADH + 2 H+ + 2-Naphthoic acid in the cytosol. rxn04737 (EC 1.2.1.-), encoded by 1598_._339_._peg_._695.
- H2O + NAD + Salicylaldehyde <=> NADH + 2 H+ + SALC in the cytosol. salicylaldehyde:NAD+ oxidoreductase (EC 1.2.1.-, 1.2.1.65), encoded by 1598_._339_._peg_._695.
- NAD + 1-Naphthalenemethanol <=> NADH + H+ + 1-Naphthaldehyde in the cytosol. 1-hydroxymethylnaphthalene:NAD+ oxidoreductase (EC 1.1.1.1), encoded by 1598_._339_._peg_._1747 or 1598_._339_._peg_._296 or 1598_._339_._peg_._596 or 1598_._339_._peg_._842.
- H2O + NAD + 1-Naphthaldehyde <=> NADH + 2 H+ + 1-Naphthoic acid in the cytosol. rxn04727 (EC 1.2.1.-), encoded by 1598_._339_._peg_._695.
- H2O + NAD + 4-Hydroxymethylsalicylaldehyde <=> NADH + 2 H+ + 4-Hydroxymethylsalicylate in the cytosol. rxn04744 (EC 1.2.1.-), encoded by 1598_._339_._peg_._695.

Genes: 1598_._339_._peg_._695, 1598_._339_._peg_._1747, 1598_._339_._peg_._296, 1598_._339_._peg_._596, 1598_._339_._peg_._842